One subsystem of Rhodosporidium toruloides-GEM_v1.3.0 (SysBioChalmers/MESBcourse), a genome-scale metabolic model of Rhodotorula toruloides NP11: 28 reactions and 11 genes.
The model file names no subsystems; reactions are grouped by the subsystem or pathway that their identifiers have in BiGG, VMH, KEGG or MetaCyc, so a group may be only a fragment of its pathway.

reaction | equation | compartment | EC | gene rule | PMID
alpha-glucosidase | 0.0146961 prot_M7X646 + H2O + maltose → 2 D-glucose | cytoplasm | 3.2.1.10, 3.2.1.20 | RHTO_00229 | -
hexokinase (D-glucose:ATP) | 6.66386 prot_M7XUZ4 + ATP + D-glucose → ADP + D-glucose 6-phosphate + H+ | cytoplasm | 2.7.1.1, 2.7.1.2 | RHTO_06072 | -
phosphoglucomutase | 0.042389 prot_M7WYL9 + D-glucose 6-phosphate → D-glucose 1-phosphate | cytoplasm | 5.4.2.2 | RHTO_07820 | -
phosphoglucomutase (reversible) | 0.042389 prot_M7WYL9 + D-glucose 1-phosphate → D-glucose 6-phosphate | cytoplasm | 5.4.2.2 | RHTO_07820 | -
UDPglucose--hexose-1-phosphate uridylyltransferase (reversible) | 0.0129866 prot_M7WD91 + D-glucose 1-phosphate + UDP-D-galactose → alpha-D-galactose 1-phosphate + UDP-D-glucose | cytoplasm | 2.7.7.12 | RHTO_06405 | -
galactose-1-phosphate uridylyltransferase | 0.0129866 prot_M7WD91 + alpha-D-galactose 1-phosphate + H+ + UTP → diphosphate + UDP-D-galactose | cytoplasm | 2.7.7.12 | RHTO_06405 | -
UDPglucose 4-epimerase (reversible) | 0.0092348 prot_M7Y042 + UDP-D-galactose → UDP-D-glucose | cytoplasm | 5.1.3.2, 5.1.3.3 | RHTO_00391 | -
UDPglucose 4-epimerase | 0.0092348 prot_M7Y042 + UDP-D-glucose → UDP-D-galactose | cytoplasm | 5.1.3.2, 5.1.3.3 | RHTO_00391 | -
UDPglucose--hexose-1-phosphate uridylyltransferase | 0.0129866 prot_M7WD91 + alpha-D-galactose 1-phosphate + UDP-D-glucose → D-glucose 1-phosphate + UDP-D-galactose | cytoplasm | 2.7.7.12 | RHTO_06405 | -
UTP-glucose-1-phosphate uridylyltransferase | 0.17205 prot_M7WKC4 + D-glucose 1-phosphate + H+ + UTP → diphosphate + UDP-D-glucose | cytoplasm | 2.7.7.9 | RHTO_06551 | -
UTP-glucose-1-phosphate uridylyltransferase (reversible) | 2.53171 prot_M7WKC4 + diphosphate + UDP-D-glucose → D-glucose 1-phosphate + H+ + UTP | cytoplasm | 2.7.7.9 | RHTO_06551 | -
hexokinase (D-glucose:ATP) | 1.54096 prot_M7X0J8 + ATP + D-glucose → ADP + D-glucose 6-phosphate + H+ | cytoplasm | 2.7.1.1, 2.7.1.2 | RHTO_06870 | -
sucrose glucohydrolase (reversible) | 0.0269464 prot_M7X646 + D-fructose + D-glucose → H2O + sucrose | cytoplasm | 3.2.1.10 | RHTO_00229 | -
sucrose glucohydrolase | 0.341485 prot_M7X646 + H2O + sucrose → D-fructose + D-glucose | cytoplasm | 3.2.1.10 | RHTO_00229 | -
hexokinase (D-fructose:ATP) | 8.02098 prot_M7XUZ4 + ATP + D-fructose → ADP + D-fructose 6-phosphate + H+ | cytoplasm | 2.7.1.1 | RHTO_06072 | -
phosphofructokinase | 0.0728883 prot_M7X6S3 + ATP + D-fructose 6-phosphate → ADP + D-fructose 1,6-bisphosphate + H+ | cytoplasm | 2.7.1.11 | RHTO_00494 | -
hexokinase (D-fructose:ATP) | 1.28815 prot_M7X0J8 + ATP + D-fructose → ADP + D-fructose 6-phosphate + H+ | cytoplasm | 2.7.1.1 | RHTO_06870 | -
galactokinase | 0.127989 prot_M7X4N6 + ATP + D-galactose → ADP + alpha-D-galactose 1-phosphate + H+ | cytoplasm | 2.7.1.6 | RHTO_05737 | -
hexokinase (D-mannose:ATP) | 6.66386 prot_M7XUZ4 + ATP + D-mannose → ADP + D-mannose 6-phosphate + H+ | cytoplasm | 2.7.1.1 | RHTO_06072 | -
hexokinase (D-mannose:ATP) | 1.54096 prot_M7X0J8 + ATP + D-mannose → ADP + D-mannose 6-phosphate + H+ | cytoplasm | 2.7.1.1 | RHTO_06870 | -
phosphofructokinase (s7p) | 0.0728883 prot_M7X6S3 + ATP + sedoheptulose 7-phosphate → ADP + H+ + sedoheptulose 1,7-bisphosphate | cytoplasm | 2.7.1.11 | RHTO_00494 | -
sucrose hydrolyzing enxyme | 3.18067e-06 prot_M7X5U7 [cytoplasm] + H2O [extracellular] + sucrose [extracellular] → D-fructose [extracellular] + D-glucose [extracellular] | several | 3.2.1.26 | RHTO_05421 | -
ATP:alpha-D-galactose 1-phosphotransferase | 3.19354 prot_M7X4N6 + ATP + alpha-D-Galactose → ADP + alpha-D-galactose 1-phosphate + H+ | cytoplasm | - | RHTO_05737 | -
phosphopentomutase | 0.0461635 prot_M7WTV5 + alpha-D-ribose 1-phosphate(2-) → ribose-5-phosphate | cytoplasm | 5.4.2.2, 5.4.2.7 | RHTO_01766 | -
phosphopentomutase (reversible) | 0.0461635 prot_M7WTV5 + ribose-5-phosphate → alpha-D-ribose 1-phosphate(2-) | cytoplasm | 5.4.2.2, 5.4.2.7 | RHTO_01766 | -
phosphopentomutase | 0.042389 prot_M7WYL9 + alpha-D-ribose 1-phosphate(2-) → ribose-5-phosphate | cytoplasm | 5.4.2.2, 5.4.2.7 | RHTO_07820 | -
phosphopentomutase (reversible) | 0.042389 prot_M7WYL9 + ribose-5-phosphate → alpha-D-ribose 1-phosphate(2-) | cytoplasm | 5.4.2.2, 5.4.2.7 | RHTO_07820 | -
Boundary reactions, extracellular, leaves the system: D-galactose.

Genes: RHTO_00229, RHTO_05737, RHTO_06405, RHTO_06072, RHTO_06870, RHTO_00494, RHTO_07820, RHTO_01766, RHTO_05421, RHTO_00391, RHTO_06551

Subsystem: Galactose metabolism